PC (cumbof/muODE): UMP biosynthesis II
Organism: an organism or community that the file does not name
11 reactions and 8 genes.

1. hydrogen-carbonate:L-glutamine amido-ligase (ADP-forming, carbamate-phosphorylating), EC 6.3.5.5
   H2O + 2 ATP + L-Glutamine + H2CO3 -> 2 H+ + 2 ADP + Phosphate + L-Glutamate + Carbamoylphosphate  (cytosol)
   Genes: (CP102288_1_1362 or CP102288_1_228) and CP102288_1_1363

2. Carbamoyl-phosphate:L-aspartate carbamoyltransferase, EC 2.1.3.2
   Carbamoylphosphate + L-Aspartate <-> H+ + Phosphate + N-Carbamoyl-L-aspartate  (cytosol)
   Genes: CP102288_1_526

3. (S)-Dihydroorotate amidohydrolase, EC 3.5.2.3
   H2O + S-Dihydroorotate <-> H+ + N-Carbamoyl-L-aspartate  (cytosol)
   Genes: CP102288_1_1521

4. rxn07456, EC 6.3.5.5
   2 ATP + NH3 + H2CO3 -> 2 H+ + 2 ADP + Phosphate + Carbamoylphosphate  (cytosol)
   Genes: (CP102288_1_1362 or CP102288_1_228) and CP102288_1_1363

5. (S)-dihydroorotate:quinone oxidoreductase, EC 1.3.98.1
   S-Dihydroorotate + Ubiquinone-8 -> Orotate + Ubiquinol-8  (cytosol)

6. Orotidine-5'-phosphate:diphosphate phospho-alpha-D-ribosyl-transferase, EC 2.4.2.10
   PRPP + Orotate -> H+ + PPi + Orotidylic acid  (cytosol)
   Genes: CP102288_1_2234

7. orotidine-5'-phosphate carboxy-lyase (UMP-forming), EC 4.1.1.23
   H+ + Orotidylic acid -> CO2 + UMP  (cytosol)
   Genes: CP102288_1_1538

8. dihydroorotic acid (menaquinone-8), EC 1.3.98.1
   S-Dihydroorotate + Menaquinone 8 -> Orotate + Menaquinol 8  (cytosol)
   Genes: CP102288_1_1421

9. 5-fluorouridine monophosphate:diphosphate phospho-alpha-D-ribosyl-transferase, EC 2.4.2.10
   PRPP + 5-FU -> PPi + 5-Fluorouridine monophosphate  (cytosol)
   Genes: CP102288_1_2234

10. Fumarate dependent DHORD, EC 1.3.98.1
   Fumarate + S-Dihydroorotate -> Orotate + Succinate  (cytosol)
   Genes: CP102288_1_1421

11. Dihydroorotate dehydrogenase, EC 1.3.98.1
   O2 + S-Dihydroorotate -> H2O2 + Orotate  (cytosol)
   Genes: CP102288_1_1421

Genes: CP102288_1_1362, CP102288_1_228, CP102288_1_1363, CP102288_1_1538, CP102288_1_526, CP102288_1_2234, CP102288_1_1521, CP102288_1_1421